One subsystem of output_orthofinder_from_ec042 (PaulineGHG/aucomana), a genome-scale metabolic model of an organism or community that the file does not name: 8 reactions and 10 genes.

- 2-oxoglutarate + N-acetyl-L-ornithine ⇌ N-acetyl-L-glutamate 5-semialdehyde + L-glutamate in the cytosol. acetylornithine/succinyldiaminopimelate aminotransferase, encoded by EcHS_A3556.
- N-acetyl-L-glutamate 5-semialdehyde + NADP+ + phosphate ⇌ H+ + N-acetylglutamyl-phosphate + NADPH in the cytosol. N-acetyl-gamma-glutamyl-phosphate reductase, encoded by EcHS_A4192.
- N-acetyl-L-glutamate + ATP ⇌ N-acetylglutamyl-phosphate + ADP in the cytosol. acetylglutamate kinase, encoded by EcHS_A4193.
- L-glutamate + acetyl-CoA ⇌ H+ + N-acetyl-L-glutamate + CoA in the cytosol. amino-acid acetyltransferase (N-acetylglutamate synthase), encoded by EcHS_A2964.
- 2 ATP + hydrogencarbonate + L-glutamine + H2O → L-glutamate + carbamoyl phosphate + 2 ADP + phosphate + 2 H+ in the cytosol. carbamoyl-phosphate synthase, encoded by (EcHS_A0036) or (EcHS_A0035).
- L-ornithine + carbamoyl phosphate ⇌ H+ + L-citrulline + phosphate in the cytosol. ornithine carbamoyltransferase subunit I, encoded by (EcHS_A4510) or (EcHS_A3030).
- L-aspartate + ATP + L-citrulline → H+ + L-arginino-succinate + diphosphate + AMP in the cytosol. argininosuccinate synthetase, encoded by EcHS_A3364.
- L-arginino-succinate ⇌ fumarate + L-arginine in the cytosol. argininosuccinate lyase, encoded by EcHS_A4194.

Genes: EcHS_A4193, EcHS_A3556, EcHS_A4194, EcHS_A3364, EcHS_A0036, EcHS_A0035, EcHS_A4192, EcHS_A2964, EcHS_A4510, EcHS_A3030

Subsystem: L-arginine biosynthesis II (acetyl cycle)